Glycolysis in Pseudomonas putida KT2440
Subsystem of iJN1463_naringeninB12 (ivanmm25/FLYCOP_tools), a genome-scale metabolic model of Pseudomonas putida KT2440. It holds 3 reactions and 5 genes.
The model file names no subsystems; reactions are grouped by the subsystem or pathway that their identifiers have in BiGG, VMH, KEGG or MetaCyc, so a group may be only a fragment of its pathway.

- 2-Dehydro-D-gluconate + ATP + 2 H+ → 6-Phospho-2-dehydro-D-gluconate + ADP in the cytosol. Dehydrogluconokinase (EC 2.7.1.13), encoded by PP_3378.
- 6-Phospho-2-dehydro-D-gluconate + Nicotinamide adenine dinucleotide phosphate - reduced ⇌ 6-Phospho-D-gluconate + 2 H+ + Nicotinamide adenine dinucleotide phosphate in the cytosol. Phosphogluconate 2 dehydrogenase (EC 1.1.1.43), encoded by PP_3376.
- D-Gluconate [periplasm] + Ubiquinone-8 [cytosol] ⇌ 2-Dehydro-D-gluconate [periplasm] + Ubiquinol-8 [cytosol]. Gluconate 2 dehydrogenase  periplasm, encoded by PP_3382 and PP_3383 and PP_3384.